One subsystem of Lactobacillus paracollinoides strain TMW 1.1994 (Tjmoutinho/Lactobacillus), a genome-scale metabolic model of Secundilactobacillus paracollinoides: 7 reactions and 4 genes.
The model file names no subsystems; reactions are grouped by the subsystem or pathway that their identifiers have in BiGG, VMH, KEGG or MetaCyc, so a group may be only a fragment of its pathway.

1. N6-Acetyl-LL-2,6-diaminoheptanedioate amidohydrolase, EC 3.5.1.47
   H2O + N-acetyl-LL-2,6-diaminopimelate ⇌ Acetate + LL-2,6-Diaminopimelate  (cytosol)
   Genes: 240427_._20_._peg_._2095

2. LL-2,6-Diaminoheptanedioate 2-epimerase, EC 5.1.1.7
   LL-2,6-Diaminopimelate ⇌ meso-2,6-Diaminopimelate  (cytosol)
   Genes: 240427_._20_._peg_._2099

3. meso-2,6-diaminoheptanedioate carboxy-lyase (L-lysine-forming), EC 4.1.1.20
   H+ + meso-2,6-Diaminopimelate ⇌ CO2 + L-Lysine  (cytosol)
   Genes: 240427_._20_._peg_._2097

4. UDP-N-acetylmuramoyl-L-alanyl-D-glutamate:(L)-meso-2,6-diaminoheptanedioate gamma-ligase (ADP-forming), EC 6.3.2.13
   ATP + meso-2,6-Diaminopimelate + UDP-N-acetylmuramoyl-L-alanyl-D-glutamate → ADP + Phosphate + H+ + UDP-N-acetylmuramoyl-L-alanyl-D-gamma-glutamyl-meso-2-6-diaminopimelate  (cytosol)

5. UDP-N-acetylmuramoyl-L-alanyl-D-glutamyl-meso-2,6-diaminoheptanedioate:D-alanyl-D-alanine ligase(ADP-forming), EC 6.3.2.10, 6.3.2.15
   ATP + Ala-Ala + UDP-N-acetylmuramoyl-L-alanyl-D-gamma-glutamyl-meso-2-6-diaminopimelate → ADP + Phosphate + H+ + UDP-N-acetylmuramoyl-L-alanyl-D-glutamyl-6-carboxy-L-lysyl-D-alanyl- D-alanine  (cytosol)

6. rxn03012, EC 3.5.99.-
   L-2-Amino-6-oxopimelate → H2O + H+ + tetrahydrodipicolinate  (cytosol)

7. Acetyl-CoA:L-2,3,4,5-tetrahydrodipicolinate N2-acetyltransferase, EC 2.3.1.89
   H2O + Acetyl-CoA + tetrahydrodipicolinate ⇌ CoA + L-2-Acetamido-6-oxopimelate  (cytosol)
   Genes: 240427_._20_._peg_._2096

Subsystem: Lysine biosynthesis